One subsystem of SRR9206217.asm1 (Gibbons-Lab/2021_microbiome_course_data), a genome-scale metabolic model of an organism or community that the file does not name: 30 reactions and 20 genes.
The model file names no subsystems; reactions are grouped by the subsystem or pathway that their identifiers have in BiGG, VMH, KEGG or MetaCyc, so a group may be only a fragment of its pathway.

1. 2-Acetolactate methylmutase
   (S)-2-Acetolactate -> 2-Oxo-3-hydroxyisovalerate  (cytosol)
   Genes: k141_89_58

2. (R)-2,3-Dihydroxy-3-methylbutanoate:NADP+ oxidoreductase
   (R)-2,3-Dihydroxy-3-methylbutanoate + NADP+ <-> 2-Oxo-3-hydroxyisovalerate + H+ + NADPH  (cytosol)
   Genes: k141_89_58

3. 2 methylbutanal dehydrogenase acid forming
   2 methylbutyraldehyde + H2O + NAD+ <-> 2 methyl butanoic acid + 2 H+ + NADH  (cytosol)

4. Acetolactate synthase, EC 2.2.1.6
   (S)-2-Acetolactate + Thiamine diphosphate <-> Hydroxy ethyl Thiamin diphosphate + Pyruvate  (cytosol)
   Genes: k141_89_56

5. O3-Acetyl-L-serine acetate-lyase (adding hydrogen sulfide)
   O-Acetyl-L-serine + Reduced thioredoxin + Thiosulfate -> Acetate + L-Cysteine + Sulfite + Oxidized thioredoxin + H+  (cytosol)
   Genes: k141_43_38

6. L-alanine dehydrogenase, EC 1.4.1.1
   L-Alanine + H2O + NAD+ -> H+ + NADH + Ammonium + Pyruvate  (cytosol)
   Genes: k141_116_39

7. Aspartate-semialdehyde dehydrogenase
   4-Phospho-L-aspartate + NADPH + H+ <-> L-Aspartate 4-semialdehyde + NADP+ + Phosphate  (cytosol)
   Genes: k141_77_5

8. Carboxyspermidine dehydrogenase, EC 1.5.1.43
   L-Aspartate 4-semialdehyde + H+ + NADPH + Putrescine -> Carboxyspermidine + H2O + NADP+  (cytosol)
   Genes: k141_45_25

9. Carboxynorspermidine decarboxylase, EC 4.1.1.96
   Carboxyspermidine + H+ -> CO2 + Spermidine  (cytosol)
   Genes: k141_45_22

10. Carbamoyl-phosphate synthase (glutamine-hydrolysing)
   2 ATP + L-Glutamine + H2O + Bicarbonate -> 2 ADP + Carbamoyl phosphate + L-Glutamate + 2 H+ + Phosphate  (cytosol)
   Genes: k141_147_52 and k141_147_53

11. Chorismate synthase
   5-O-(1-Carboxyvinyl)-3-phosphoshikimate -> Chorismate + Phosphate  (cytosol)
   Genes: k141_122_12

12. Homocitrate synthase
   Acetyl-CoA + 2-Oxoglutarate + H2O + 2 H+ -> CoA + 2 Hydroxybutane 1 2 4 tricarboxylate C7H7O7  (cytosol)
   Genes: k141_89_48

13. Homoserine kinase
   ATP + L-Homoserine -> ADP + O-Phospho-L-homoserine + H+  (cytosol)
   Genes: k141_89_54

14. 3-isopropylmalate dehydrogenase
   3-Carboxy-2-hydroxy-4-methylpentanoate + NAD+ -> (2S)-2-isopropyl-3-oxosuccinate + H+ + NADH  (cytosol)
   Genes: k141_89_52

15. (2S)-2-isopropyl-3-oxosuccinate decarboxylation (spontaneous)
   (2S)-2-isopropyl-3-oxosuccinate + H+ -> 4-Methyl-2-oxopentanoate + CO2  (cytosol)

16. L-Aspartate 2-oxoglutarate aminotransferase
   L-Arogenate + Oxaloacetate <-> L-Aspartate + Prephenate + H+  (cytosol)
   Genes: k141_57_46

17. Argininosuccinate synthase, reversible
   L-Aspartate + ATP + L-Citrulline -> AMP + N(omega)-(L-Arginino)succinate + Diphosphate + H+  (cytosol)
   Genes: k141_89_209

18. L-Histidinol NAD oxidoreductase
   L-Histidinol + NAD+ -> H+ + L-Histidinal + NADH  (cytosol)
   Genes: k141_57_47

19. L-Histidinal NAD oxidoreductase
   H2O + L-Histidinal + NAD+ -> 2 H+ + L-Histidine + NADH  (cytosol)
   Genes: k141_57_47

20. Ornithine cyclodeaminase
   Ornithine -> Ammonium + L-Proline  (cytosol)
   Genes: k141_77_28

21. Phosphoribosyl-ATP pyrophosphatase
   H2O + 1-(5-Phosphoribosyl)-ATP -> Diphosphate + 1-(5-Phosphoribosyl)-AMP + H+  (cytosol)
   Genes: k141_57_41

22. 2 oxobutanoyl coa phosphotransacetylation
   2-Methylbutanoyl-CoA + Phosphate -> 2 methylbutanoyl p + CoA  (cytosol)

23. 2 methylbutanoyl p acyl kinase
   2 methylbutanoyl p + ADP -> 2 methyl butanoic acid + ATP  (cytosol)
   Genes: k141_25_40

24. Isovaleryl coa phosphotransacetylation
   Isovaleryl-CoA + Phosphate -> CoA + Isovaleryl phosphate  (cytosol)

25. Isovaleryl p acyl kinase
   ADP + Isovaleryl phosphate -> 3 methylbutanoic acid + ATP  (cytosol)
   Genes: k141_25_40

26. Isobutyryl phosphotransacetylase
   Isobutyryl-CoA + Phosphate -> CoA + Isobutyryl phosphate  (cytosol)

27. Isobutyryl p acyl kinase
   ADP + Isobutyryl phosphate -> 2 methylpropanoic acid + ATP  (cytosol)
   Genes: k141_25_40

28. 2 methylpropanoic acid transport H symport
   2 methylpropanoic acid [cytosol] + H+ [cytosol] <-> 2 methylpropanoic acid [extracellular space] + H+ [extracellular space]

29. Phospho-threonine phosphatase
   H2O + L-Threonine O-3-phosphate <-> Phosphate + L-Threonine  (cytosol)

30. Shikimate kinase
   ATP + Shikimate -> ADP + Shikimate 5-phosphate + H+  (cytosol)
   Genes: k141_53_2

Subsystem: Amino Acid Metabolism